Reactions with no subsystem in an organism or community that the file does not name (part 9 of 12)
Subsystem of Sulfadiazine-degrading microbial community (Dengtongchu/Community_gsmm), a genome-scale metabolic model of an organism or community that the file does not name. It holds 1978 reactions and 563 genes.

1154. Diacylglycerol kinase (n-C12:0) (DAGK120_Nocardioides_sp__T5)
   1,2-Diacyl-sn-glycerol (didodecanoyl, n-C12:0) + ATP → ADP + H+ + 1,2-didodecanoyl-sn-glycerol 3-phosphate  (cytosol)
   MetaNetX MNXR97091

1155. CDP-diacylglycerol synthetase (n-C12:0) (DASYN120_Nocardioides_sp__T5), EC 2.7.7.41
   CTP + H+ + 1,2-didodecanoyl-sn-glycerol 3-phosphate → CDP-1,2-didodecanoylglycerol + Diphosphate  (cytosol)
   MetaNetX MNXR97154

1156. Phosphatidylglycerol synthase (n-C12:0) (PGSA120_Nocardioides_sp__T5), EC 2.7.8.5
   CDP-1,2-didodecanoylglycerol + Glycerol 3-phosphate → CMP + H+ + Phosphatidylglycerophosphate (didodecanoyl, n-C12:0)  (cytosol)
   MetaNetX MNXR102589

1157. Diacylglycerol kinase (n-C14:0) (DAGK140_Nocardioides_sp__T5)
   1,2-Diacyl-sn-glycerol (ditetradecanoyl, n-C14:0) + ATP → ADP + H+ + 1,2-ditetradecanoyl-sn-glycerol 3-phosphate  (cytosol)
   MetaNetX MNXR97092

1158. CDP-diacylglycerol synthetase (n-C14:0) (DASYN140_Nocardioides_sp__T5), EC 2.7.7.41
   CTP + H+ + 1,2-ditetradecanoyl-sn-glycerol 3-phosphate → CDP-1,2-ditetradecanoylglycerol + Diphosphate  (cytosol)
   MetaNetX MNXR97155

1159. Phosphatidylglycerol synthase (n-C14:0) (PGSA140_Nocardioides_sp__T5)
   CDP-1,2-ditetradecanoylglycerol + Glycerol 3-phosphate → CMP + H+ + Phosphatidylglycerophosphate (ditetradecanoyl, n-C14:0)  (cytosol)
   MetaNetX MNXR102590

1160. Diacylglycerol kinase (n-C14:1) (DAGK141_Nocardioides_sp__T5)
   1,2-Diacyl-sn-glycerol (ditetradec-7-enoyl, n-C14:1) + ATP → ADP + H+ + 1,2-ditetradec-7-enoyl-sn-glycerol 3-phosphate  (cytosol)
   MetaNetX MNXR97093

1161. CDP-diacylglycerol synthetase (n-C14:1) (DASYN141_Nocardioides_sp__T5), EC 2.7.7.41
   CTP + H+ + 1,2-ditetradec-7-enoyl-sn-glycerol 3-phosphate → CDP-1,2-ditetradec-7-enoylglycerol + Diphosphate  (cytosol)
   MetaNetX MNXR97156

1162. Phosphatidylglycerol synthase (n-C14:1) (PGSA141_Nocardioides_sp__T5)
   CDP-1,2-ditetradec-7-enoylglycerol + Glycerol 3-phosphate → CMP + H+ + Phosphatidylglycerophosphate (ditetradec-7-enoyl, n-C14:1)  (cytosol)
   MetaNetX MNXR102591

1163. DATP amine hydrolysis (spontaneous) (DATPHs_Nocardioides_sp__T5)
   DATP + H2O + H+ → DITP(4-) + Ammonium  (cytosol)
   Genes: G_spontaneous [spontaneous_Nocardioides_sp__T5]
   MetaNetX MNXR97174

1164. Stearoyl CoA desaturase  n C180CoA   n C181CoA (DESAT18_Nocardioides_sp__T5), EC 1.14.19.1
   H+ + NADPH + O2 + Stearoyl-CoA (n-C18:0CoA) → 2 H2O + NADP+ + Octadecenoyl-CoA (n-C18:1CoA)  (cytosol)
   Genes: G_XPB93731_1 [XPB93731_1_Nocardioides_sp__T5] and G_XPB94196_1 [XPB94196_1_Nocardioides_sp__T5]
   MetaNetX MNXR97240

1165. DH36M_Nocardioides_sp__T5
   (3S)-3,6-Diaminohexanoate → (3S,5S)-3,5-diaminohexanoate + H+  (cytosol)

1166. DH35O_Nocardioides_sp__T5
   (3S,5S)-3,5-diaminohexanoate + H2O + NAD+ → (S)-5-amino-3-oxohexanoate + NADH + Ammonium  (cytosol)

1167. Dihydroneopterin aldolase (DHNPA_1_Nocardioides_sp__T5)
   Dihydroneopterin → 2 Amino 4 hydroxy 6 hydroxymethyl 7 8 dihydropteridine + Glycolaldehyde  (cytosol)
   Genes: G_XPB94955_1 [XPB94955_1_Nocardioides_sp__T5]
   MetaNetX MNXR138235

1168. 2-amino-4-hydroxy-6-hydroxymethyldihydropteridine diphosphokinase (HPPK_Nocardioides_sp__T5)
   2 Amino 4 hydroxy 6 hydroxymethyl 7 8 dihydropteridine + ATP → 2 Amino 4 hydroxy 6 hydroxymethyl 7 8 dihydropteridine diphosphate + AMP + H+  (cytosol)
   MetaNetX MNXR138523

1169. 2,5-diketo-D-gluconate reductase (DKGLCNR1_Nocardioides_sp__T5)
   2,5-diketo-D-gluconate + H+ + NADPH → 2-Dehydro-L-gulonate + NADP+  (cytosol)
   Genes: G_XPB94114_1 [XPB94114_1_Nocardioides_sp__T5]
   MetaNetX MNXR97489

1170. 2-Dehydro-L-gulonate reductase to gluconate (NADH) (2DGULRGx_Nocardioides_sp__T5)
   2-Dehydro-L-gulonate + H+ + NADH → D-Gluconate + NAD+  (cytosol)
   MetaNetX MNXR94785

1171. 5-keto-D-gluconate 5-reductase (5DKGR_Nocardioides_sp__T5)
   D-Gluconate + NAD+ ⇌ 5-Dehydro-D-gluconate + H+ + NADH  (cytosol)
   Genes: G_XPB96249_1 [XPB96249_1_Nocardioides_sp__T5]

1172. D Amino acid dehydrogenase (DLYSAD_Nocardioides_sp__T5)
   FAD + H2O + D-Lysine → 6-Amino-2-oxohexanoate + FADH2 + Ammonium  (cytosol)
   Genes: G_XPB92540_1 [XPB92540_1_Nocardioides_sp__T5]

1173. Deoxyribokinase (DRBK_1_Nocardioides_sp__T5)
   ATP + Deoxyribose → 2-Deoxy-D-ribose 5-phosphate + ADP + H+  (cytosol)

1174. D(-)-tartrate dehydratase (DTARTD_Nocardioides_sp__T5), EC 4.2.1.81
   D-tartrate → H2O + Oxaloacetate  (cytosol)
   Genes: G_XPB93531_1 [XPB93531_1_Nocardioides_sp__T5]
   Rhea 18289, 18290; KEGG R00340; MetaNetX MNXR97802

1175. 1-Deoxy-D-xylulose kinase (DXYLK_Nocardioides_sp__T5)
   ATP + 1-deoxy-D-xylulose → ADP + 1-deoxy-D-xylulose 5-phosphate + H+  (cytosol)
   Genes: G_XPB93155_1 [XPB93155_1_Nocardioides_sp__T5]
   Rhea 27990, 27991; MetaNetX MNXR97832

1176. 3 hydroxyacyl CoA dehydratase  3 hydroxy  11Z  octadecenyl CoA (ECOAH25_Nocardioides_sp__T5)
   3 hydroxy 11Z octadecenyl CoA ⇌ H2O + Trans cis octadeca 2 11 dienoyl CoA  (cytosol)
   Genes: G_XPB92688_1 [XPB92688_1_Nocardioides_sp__T5] or G_XPB96599_1 [XPB96599_1_Nocardioides_sp__T5]

1177. Acyl CoA dehydrogenase  vaccenyl CoA (ACOAD22f_Nocardioides_sp__T5)
   FAD + Vaccenyl coenzyme A ⇌ FADH2 + Trans cis octadeca 2 11 dienoyl CoA  (cytosol)

1178. 3 hydroxyacyl CoA dehydratase  3 hydroxy  5Z  dodedecenyl CoA (ECOAH28_Nocardioides_sp__T5)
   S 3 hydroxy 5Z dodedecenyl CoA ⇌ Trans cis dodedeca 2 5 dienoyl CoA + H2O  (cytosol)
   Genes: G_XPB92688_1 [XPB92688_1_Nocardioides_sp__T5] or G_XPB96599_1 [XPB96599_1_Nocardioides_sp__T5]

1179. Acyl CoA dehydrogenase  cis dodedec 5 enoyl CoA  C121d5 (ACOAD25f_Nocardioides_sp__T5)
   Cis dodedec 5 enoyl CoA + FAD + H+ ⇌ Trans cis dodedeca 2 5 dienoyl CoA + FADH2  (cytosol)

1180. 3 hydroxyacyl Coa dehydratase   3R  3 hydroxy  5Z  dodedecenyl CoA (RECOAH22_Nocardioides_sp__T5)
   (R)-Hydroxydodecanoyl-5-en-CoA ⇌ Trans cis dodedeca 2 5 dienoyl CoA + H2O  (cytosol)
   Genes: G_XPB95479_1 [XPB95479_1_Nocardioides_sp__T5]

1181. 3 hydroxyacyl CoA dehydratase  3 hydroxy  7Z  hexadecenyl CoA (ECOAH30_Nocardioides_sp__T5)
   S 3 hydroxy 7Z hexadecenyl CoA ⇌ H2O + Trans cis hexadeca 2 7 dienoyl CoA  (cytosol)
   Genes: G_XPB92688_1 [XPB92688_1_Nocardioides_sp__T5] or G_XPB96599_1 [XPB96599_1_Nocardioides_sp__T5]

1182. Acyl CoA dehydrogenase  cis hexadec 7 enoyl CoA (ACOAD27f_Nocardioides_sp__T5)
   FAD + Cis hexadec 7 enoyl CoA ⇌ FADH2 + Trans cis hexadeca 2 7 dienoyl CoA  (cytosol)

1183. 3 hydroxyacyl CoA dehydratase  3 hydroxy  5Z  tetradecenyl CoA (ECOAH31_Nocardioides_sp__T5)
   3-hydroxy-(5Z)-dodecenoyl-CoA ⇌ H2O + Trans cis tetradeca 2 5 dienoyl CoA  (cytosol)
   Genes: G_XPB92688_1 [XPB92688_1_Nocardioides_sp__T5] or G_XPB96599_1 [XPB96599_1_Nocardioides_sp__T5]

1184. Acyl CoA dehydrogenase  cis tetradec 5 enoyl CoA (ACOAD28f_Nocardioides_sp__T5)
   FAD + Cis tetradec 5 enoyl CoATetradecenoyl CoA n C141d5CoA ⇌ FADH2 + Trans cis tetradeca 2 5 dienoyl CoA  (cytosol)

1185. 3 hydroxyacyl Coa dehydratase   3R  3 hydroxy  5Z  tetradecenyl CoA (RECOAH23_Nocardioides_sp__T5)
   3 hydroxy 5Z tetradecenyl CoA ⇌ H2O + Trans cis tetradeca 2 5 dienoyl CoA  (cytosol)
   Genes: G_XPB95479_1 [XPB95479_1_Nocardioides_sp__T5]

1186. 3 hydroxyacyl CoA dehydratase  3 hydroxy  4Z  hexadecenyl CoA (ECOAH33_Nocardioides_sp__T5)
   S 3 hydroxy 4Z hexadecenyl CoA ⇌ H2O + Trans cis hexadeca 2 4 dienoyl CoA  (cytosol)
   Genes: G_XPB92688_1 [XPB92688_1_Nocardioides_sp__T5] or G_XPB96599_1 [XPB96599_1_Nocardioides_sp__T5]

1187. Acyl CoA dehydrogenase  cis hexadec 4 enoyl CoA (ACOAD30f_Nocardioides_sp__T5)
   FAD + Cis hexadec 4 enoyl CoA + H+ ⇌ FADH2 + Trans cis hexadeca 2 4 dienoyl CoA  (cytosol)

1188. 3 hydroxyacyl CoA dehydratase  3 hydroxy  7Z 10Z  hexadec dienyl CoA (ECOAH35_Nocardioides_sp__T5)
   3-hydroxy-(7Z,10Z)-hexadecadienoyl-CoA ⇌ H2O + Trans cis cis hexadeca 2 7 10 trienoyl CoA  (cytosol)
   Genes: G_XPB92688_1 [XPB92688_1_Nocardioides_sp__T5] or G_XPB96599_1 [XPB96599_1_Nocardioides_sp__T5]

1189. Acyl CoA dehydrogenase  cis cis hexadec 7 10 dienoyl CoA (ACOAD32f_Nocardioides_sp__T5)
   FAD + Cis cis hexadec 7 10 dienoyl CoA ⇌ FADH2 + Trans cis cis hexadeca 2 7 10 trienoyl CoA  (cytosol)

1190. 3 hydroxyacyl CoA dehydratase  3 hydroxy  5Z 8Z  tetradec dienyl CoA (ECOAH36_Nocardioides_sp__T5)
   S 3 hydroxy 5Z 8Z tetradecedienyl CoA ⇌ H2O + Trans cis cis tetradec 2 5 8 trienoyl CoA  (cytosol)
   Genes: G_XPB92688_1 [XPB92688_1_Nocardioides_sp__T5] or G_XPB96599_1 [XPB96599_1_Nocardioides_sp__T5]

1191. Acyl CoA dehydrogenase  cis cis tetradec 5 8 dienoyl CoA (ACOAD33f_Nocardioides_sp__T5)
   FAD + Cis cis tetradec 5 8 dienoyl CoA ⇌ FADH2 + Trans cis cis tetradec 2 5 8 trienoyl CoA  (cytosol)

1192. 3 hydroxyacyl Coa dehydratase   3R  3 hydroxy 5Z 8Z  tetradecedienyl CoA (RECOAH24_Nocardioides_sp__T5)
   3 hydroxy 5Z 8Z tetradecedienyl CoA ⇌ H2O + Trans cis cis tetradec 2 5 8 trienoyl CoA  (cytosol)
   Genes: G_XPB95479_1 [XPB95479_1_Nocardioides_sp__T5]

1193. 3 hydroxyacyl CoA dehydratase  3 hydroxy  6Z  dodedecenyl CoA (ECOAH37_Nocardioides_sp__T5)
   S 3 hydroxy 6Z dodedecenyl CoA ⇌ Trans cis dodedec 2 6 dienoyl CoA + H2O  (cytosol)
   Genes: G_XPB92688_1 [XPB92688_1_Nocardioides_sp__T5] or G_XPB96599_1 [XPB96599_1_Nocardioides_sp__T5]

1194. 3 hydroxyacyl Coa dehydratase   R  3 hydroxy  6Z  dodedecenyl CoA (RECOAH25_Nocardioides_sp__T5)
   3 hydroxy 6Z dodedecenyl CoA ⇌ Trans cis dodedec 2 6 dienoyl CoA + H2O  (cytosol)
   Genes: G_XPB95479_1 [XPB95479_1_Nocardioides_sp__T5]

1195. 3 hydroxyacyl CoA dehydratase  3 hydroxy  4Z  decenyl CoA (ECOAH38_Nocardioides_sp__T5)
   3 Hydroxy 4Z decenoyl CoA ⇌ 2 trans 4 cis decadienoyl CoA + H2O  (cytosol)
   Genes: G_XPB92688_1 [XPB92688_1_Nocardioides_sp__T5] or G_XPB96599_1 [XPB96599_1_Nocardioides_sp__T5]

1196. 2 4 dienoyl CoA reductase (24DECOAR_Nocardioides_sp__T5)
   2 trans 4 cis decadienoyl CoA + H+ + NADPH → Trans-Dec-2-enoyl-CoA + NADP+  (cytosol)
   Genes: G_XPB94307_1 [XPB94307_1_Nocardioides_sp__T5]

1197. Acyl CoA dehydrogenase  4 cis decenoyl CoA (ACOAD34f_Nocardioides_sp__T5)
   4 cis decenoyl CoA + FAD + 2 H+ ⇌ 2 trans 4 cis decadienoyl CoA + FADH2  (cytosol)

1198. 3 hydroxyacyl Coa dehydratase   R  3 hydroxy  4Z  decenyl CoA (RECOAH26_Nocardioides_sp__T5)
   3 Hydroxy 4Z decenoyl CoA ⇌ 2 trans 4 cis decadienoyl CoA + H2O  (cytosol)
   Genes: G_XPB95479_1 [XPB95479_1_Nocardioides_sp__T5]

1199. D-fructose 1-phosphate phosphatase (F1PP_Nocardioides_sp__T5)
   D-Fructose 1-phosphate + H2O → D-Fructose + Phosphate  (cytosol)
   Genes: G_XPB92444_1 [XPB92444_1_Nocardioides_sp__T5] or G_XPB94638_1 [XPB94638_1_Nocardioides_sp__T5]

1200. Xylose isomerase (XYLI2_Nocardioides_sp__T5), EC 5.3.1.5
   D-Glucose ⇌ D-Fructose  (cytosol)
   Genes: G_XPB93149_1 [XPB93149_1_Nocardioides_sp__T5]
   Rhea 28546, 28547; KEGG R00307; MetaNetX MNXR105254

1201. FADH2 dehydrogenase (menaquinone 7 as acceptor) (FADH2D_Nocardioides_sp__T5)
   FADH2 + Menaquinone 7 → FAD + Menaquinol 7  (cytosol)
   Genes: G_XPB93774_1 [XPB93774_1_Nocardioides_sp__T5] or (G_XPB93156_1 [XPB93156_1_Nocardioides_sp__T5] and G_XPB93774_1 [XPB93774_1_Nocardioides_sp__T5])

1202. FCLT2 (FCLT2_Nocardioides_sp__T5)
   Iron(II) mycobactin T + Protoporphyrin → 2 H+ + Mycobactin T + Protoheme  (cytosol)
   Genes: G_XPB96567_1 [XPB96567_1_Nocardioides_sp__T5]
   MetaNetX MNXR99472

1203. FETRANS (FETRANS_Nocardioides_sp__T5)
   Iron(II) mycobactin T ⇌ Fe2+ + Mycobactin T  (cytosol)
   MetaNetX MNXR99588

1204. FMNH2 dependent monooxygenase  pentanesulfonate (FDMO5_Nocardioides_sp__T5)
   Reduced FMN + O2 + Pentanesulfonate → FMN C17H19N4O9P + H2O + H+ + Pentanal + Sulfite  (cytosol)
   MetaNetX MNXR99493

1205. Aldehyde dehydrogenase  pentanal  NAD (ALDD5_Nocardioides_sp__T5), EC 1.2.1.19, 1.2.1.24, 1.2.1.3
   H2O + NAD+ + Pentanal → 2 H+ + NADH + Pentanoate  (cytosol)
   Genes: G_XPB95484_1 [XPB95484_1_Nocardioides_sp__T5]
   MetaNetX MNXR95757

1206. Fatty acid  CoA ligase  pentanoate (FACOAL50i_Nocardioides_sp__T5)
   ATP + CoA + Pentanoate → AMP + Diphosphate + Pentanoyl-CoA  (cytosol)
   Genes: G_XPB94309_1 [XPB94309_1_Nocardioides_sp__T5]

1207. Fatty acid CoA thioesterase  pentanoate (FACOAE50_Nocardioides_sp__T5)
   H2O + Pentanoyl-CoA → CoA + H+ + Pentanoate  (cytosol)
   Genes: G_XPB96602_1 [XPB96602_1_Nocardioides_sp__T5]

1208. Ferric-dicitrate reductase via nadph (FE3DCITR5_Nocardioides_sp__T5)
   2 Fe(III)dicitrate + NADPH → 4 Citrate + 2 Fe2+ + H+ + NADP+  (cytosol)

1209. Aconitate hydratase (ACONT_Nocardioides_sp__T5), EC 4.2.1.3
   Citrate ⇌ Isocitrate  (cytosol)
   Genes: G_XPB96584_1 [XPB96584_1_Nocardioides_sp__T5]
   Rhea 10336, 10337; KEGG R01324; MetaNetX MNXR95384

1210. Citrate lyase (CITL_Nocardioides_sp__T5), EC 4.1.3.6
   Citrate → Acetate + Oxaloacetate  (cytosol)
   Genes: G_XPB94153_1 [XPB94153_1_Nocardioides_sp__T5] or G_XPB94154_1 [XPB94154_1_Nocardioides_sp__T5]
   Rhea 10760, 10761; KEGG R00362; MetaNetX MNXR96731

1211. Staphyloferrin A synthase (STAS_Nocardioides_sp__T5)
   2 ATP + 2 Citrate + 3 H+ + Ornithine → 2 AMP + 2 Diphosphate + Staphyloferrin A  (cytosol)

1212. Iron  III  dicitrate transport via ABC system (FEDCabc_Nocardioides_sp__T5)
   ATP [cytosol] + 2 Citrate [extracellular environment] + Iron (Fe3+) [extracellular environment] + H2O [cytosol] → ADP [cytosol] + 2 Citrate [cytosol] + Iron (Fe3+) [cytosol] + H+ [cytosol] + Phosphate [cytosol]
   Genes: G_XPB94172_1 [XPB94172_1_Nocardioides_sp__T5]
   MetaNetX MNXR99538

1213. Fe-enterobactin reduction (Fe(III)-unloading) (FEENTERR1_Nocardioides_sp__T5)
   FADH2 + 2 Fe-enterobactin → 2 Enterochelin + FAD + 2 Fe2+ + 2 H+  (cytosol)
   MetaNetX MNXR99543

1214. Glycosyl transferase (ENTERGLCT1_Nocardioides_sp__T5)
   Enterochelin + UDPglucose → Enterobactin monoglycosylated + H+ + UDP  (cytosol)
   Genes: G_XPB93548_1 [XPB93548_1_Nocardioides_sp__T5]
   MetaNetX MNXR142828

1215. Glycosyl transferase (ENTERGLCT2_Nocardioides_sp__T5)
   Enterobactin monoglycosylated + UDPglucose → H+ + Salmochelin-S4 + UDP  (cytosol)
   Genes: G_XPB93548_1 [XPB93548_1_Nocardioides_sp__T5]
   MetaNetX MNXR142829

1216. FGFT_1_Nocardioides_sp__T5
   N1-(5-Phospho-D-ribosyl)glycinamide + H2O + 5,10-Methenyltetrahydrofolate → N2-Formyl-N1-(5-phospho-D-ribosyl)glycinamide + 2 H+ + 5,6,7,8-Tetrahydrofolate  (cytosol)

1217. N formimino L glutamate inimohydrolase (FORGLUIH2_Nocardioides_sp__T5)
   N-Formimidoyl-L-glutamate + H2O + H+ → N-Formyl-L-glutamate + Ammonium  (cytosol)
   Genes: G_XPB94140_1 [XPB94140_1_Nocardioides_sp__T5]

1218. N Formyl L glutamate amidohydrolase (NFORGLUAH2_Nocardioides_sp__T5)
   N-Formyl-L-glutamate + H2O → Formate + L-Glutamate + H+  (cytosol)

1219. FORMCOAL (FORMCOAL_Nocardioides_sp__T5)
   ATP + CoA + Formate ⇌ AMP + Formyl-CoA(4-) + Diphosphate  (cytosol)
   MetaNetX MNXR99618

1220. Fumarate reductase NADH (FRDx_Nocardioides_sp__T5)
   Fumarate + H+ + NADH → NAD+ + Succinate  (cytosol)
   Genes: G_XPB96250_1 [XPB96250_1_Nocardioides_sp__T5]

1221. Fructoselysine Kinase (FRULYSK_Nocardioides_sp__T5)
   ATP + Fructoselysine → ADP + Fructoselysine Phosphate + H+  (cytosol)
   MetaNetX MNXR99655

1222. Glutamate 5 semialdehyde dehydrogenase (G5SD2_Nocardioides_sp__T5), EC 1.2.1.41
   L-Glutamate 5-phosphate + H+ + NADH → L-Glutamate 5-semialdehyde + NAD+ + Phosphate  (cytosol)
   Genes: G_XPB95947_1 [XPB95947_1_Nocardioides_sp__T5]
   MetaNetX MNXR99898

1223. Galacturonate dehydrogenase (GALURDH_Nocardioides_sp__T5)
   D-Galacturonate + H2O + NAD+ ⇌ D-Galactarate + 2 H+ + NADH  (cytosol)
   Genes: G_XPB95499_1 [XPB95499_1_Nocardioides_sp__T5]

1224. GDOCBIK_Nocardioides_sp__T5
   Adenosyl cobinamide + GTP ⇌ Adenosyl cobinamide phosphate + GDP + H+  (cytosol)

1225. GDPDPKE_Nocardioides_sp__T5
   ATP + GTP + 6 H+ → AMP + PppGpp  (cytosol)

1226. GDTPR_Nocardioides_sp__T5
   H2O + PppGpp → 8 H+ + Phosphate + Guanosine 3',5'-bis(diphosphate)  (cytosol)
   Genes: G_XPB93590_1 [XPB93590_1_Nocardioides_sp__T5]

1227. GDP-mannose mannosyl hydrolase (GDPMNH_Nocardioides_sp__T5)
   GDP-D-mannose + H2O → GDP + H+ + D-Mannose  (cytosol)
   Rhea 28102, 28103; MetaNetX MNXR100091

1228. Manose epimerase (MANE_Nocardioides_sp__T5)
   D-Mannose ⇌ D-Glucose  (cytosol)
   Genes: G_XPB95070_1 [XPB95070_1_Nocardioides_sp__T5]

1229. Hexokinase (D-glucose:ATP) (HEX1_1_Nocardioides_sp__T5)
   ATP + D-Glucose → ADP + D-Glucose 6-phosphate + H+  (cytosol)
   Genes: G_XPB93154_1 [XPB93154_1_Nocardioides_sp__T5]

1230. Glucoronate dehydrogenase (GLCURDH_Nocardioides_sp__T5)
   D-Glucuronate + H2O + NAD+ ⇌ D-Glucarate + 2 H+ + NADH  (cytosol)
   Genes: G_XPB95499_1 [XPB95499_1_Nocardioides_sp__T5]

1231. Glycolate oxidase (GLYCTO2_Nocardioides_sp__T5)
   Glycolate + Ubiquinone-8 → Glyoxylate + Ubiquinol-8  (cytosol)
   Genes: G_XPB93104_1 [XPB93104_1_Nocardioides_sp__T5]
   MetaNetX MNXR100339

1232. Hydrolysis of glycylycine for uptake (GLYGLYCNc_Nocardioides_sp__T5)
   Glycylglycine + H2O → 2 Glycine  (cytosol)
   Genes: G_XPB92437_1 [XPB92437_1_Nocardioides_sp__T5]
   MetaNetX MNXR100345

1233. Hydrolysis of glycylphenylalanine (GLYPHEHYc_Nocardioides_sp__T5), EC 3.4.11.2
   Glycylphenylalanine + H2O → Glycine + L-Phenylalanine  (cytosol)
   Genes: G_XPB92437_1 [XPB92437_1_Nocardioides_sp__T5]
   MetaNetX MNXR143145

1234. Glycerophosphodiester phosphodiesterase (Glycerophosphoglycerol) (GPDDA4_Nocardioides_sp__T5), EC 3.1.4.46
   Glycerophosphoglycerol + H2O → Glycerol 3-phosphate + Glycerol + H+  (cytosol)
   Genes: G_XPB95387_1 [XPB95387_1_Nocardioides_sp__T5]
   MetaNetX MNXR100413

1235. Phosphatidylglycerol synthase (n-C16:0) (PGSA160_Nocardioides_sp__T5), EC 2.7.8.5
   CDP-1,2-dihexadecanoylglycerol + Glycerol 3-phosphate → CMP + H+ + Phosphatidylglycerophosphate (dihexadecanoyl, n-C16:0)  (cytosol)
   Genes: G_XPB96425_1 [XPB96425_1_Nocardioides_sp__T5] or G_XPB96674_1 [XPB96674_1_Nocardioides_sp__T5]
   MetaNetX MNXR102592

1236. Phosphatidylglycerol synthase (n-C18:0) (PGSA180_Nocardioides_sp__T5), EC 2.7.8.5
   CDP-1,2-dioctadecanoylglycerol + Glycerol 3-phosphate → CMP + H+ + Phosphatidylglycerophosphate (dioctadecanoyl, n-C18:0)  (cytosol)
   MetaNetX MNXR102595

1237. Phosphatidylglycerol synthase (n-C18:1) (PGSA181_Nocardioides_sp__T5), EC 2.7.8.5
   CDP-1,2-dioctadec-11-enoylglycerol + Glycerol 3-phosphate → CMP + H+ + Phosphatidylglycerophosphate (dioctadec-11-enoyl, n-C18:1)  (cytosol)
   MetaNetX MNXR102596

1238. Glycerol kinase (reversible) (GLYK1_Nocardioides_sp__T5)
   ATP + Glycerol → ADP + Glycerol 3-phosphate + H+  (cytosol)
   Genes: G_XPB92952_1 [XPB92952_1_Nocardioides_sp__T5]

1239. GSEALD (GSEALD_Nocardioides_sp__T5)
   L-Glutamate 1-semialdehyde + H2O + NADP+ → L-Glutamate + 2 H+ + NADPH  (cytosol)

1240. GTP cyclohydrolase II (GTPCII_Nocardioides_sp__T5)
   GTP + 3 H2O → 2 5 Diamino 6 hydroxy 4 5 phosphoribosylamino pyrimidine + Formate + 2 H+ + Diphosphate  (cytosol)
   Genes: G_XPB92621_1 [XPB92621_1_Nocardioides_sp__T5]
   MetaNetX MNXR100454

1241. Diaminohydroxyphosphoribosylaminopyrimidine deaminase (DHPPDA_2_Nocardioides_sp__T5)
   2 5 Diamino 6 hydroxy 4 5 phosphoribosylamino pyrimidine + H2O → 5-Amino-6-(5'-phosphoribosylamino)uracil + Ammonia  (cytosol)

1242. GTP diphosphohydrolase (GTPH1_Nocardioides_sp__T5), EC 3.6.1.5
   GTP + 2 H2O → GMP + 2 H+ + 2 Phosphate  (cytosol)
   Genes: G_XPB92808_1 [XPB92808_1_Nocardioides_sp__T5]
   MetaNetX MNXR100458

1243. Guanylate kinase  GMPdATP (GK2_Nocardioides_sp__T5), EC 2.7.4.8
   DATP + GMP ⇌ DADP + GDP  (cytosol)
   MetaNetX MNXR100145

1244. Adenylate kinase (d form) (ADKd_Nocardioides_sp__T5)
   DAMP + DATP ⇌ 2 DADP  (cytosol)
   Genes: G_XPB95277_1 [XPB95277_1_Nocardioides_sp__T5]
   MetaNetX MNXR95454

1245. GTP amine hydrolysis (spontaneous) (GTPHs_Nocardioides_sp__T5)
   GTP + H2O + H+ → Ammonium + XTP  (cytosol)
   Genes: G_spontaneous [spontaneous_Nocardioides_sp__T5]
   MetaNetX MNXR100459

1246. Carboxylic acid dissociation (H2CO3D_Nocardioides_sp__T5)
   CO2 + H2O ⇌ Carbonic acid  (cytosol)
   Genes: G_XPB96553_1 [XPB96553_1_Nocardioides_sp__T5]
   MetaNetX MNXR138493

1247. Carboxylic acid dissociation (H2CO3D2_Nocardioides_sp__T5)
   H+ + Bicarbonate ⇌ Carbonic acid  (cytosol)
   Genes: G_spontaneous [spontaneous_Nocardioides_sp__T5]
   MetaNetX MNXR138494

1248. 3 hydroxyacyl CoA dehydrogenase  3 oxo  11Z  octadecenyl CoA (HACD20i_Nocardioides_sp__T5)
   3 hydroxy 11Z octadecenyl CoA + NAD+ → 3 oxo 11Z octadecenyl CoA + H+ + NADH  (cytosol)
   Genes: G_XPB93784_1 [XPB93784_1_Nocardioides_sp__T5] or G_XPB96599_1 [XPB96599_1_Nocardioides_sp__T5]

1249. Acetyl CoA C acyltransferase  cis hexadec 9 enoyl CoA (KAT20_Nocardioides_sp__T5)
   3 oxo 11Z octadecenyl CoA + CoA → Acetyl-CoA + Hexadecenoyl-CoA (n-C16:1CoA)  (cytosol)

1250. 3 hydroxyacyl CoA dehydrogenase  3 oxo  9Z  hexadecenyl CoA (HACD21i_Nocardioides_sp__T5)
   S 3 hydroxy 9Z hexadecenyl CoA + NAD+ → 3 oxo 9Z hexadecenyl CoA + H+ + NADH  (cytosol)
   Genes: G_XPB93784_1 [XPB93784_1_Nocardioides_sp__T5] or G_XPB96599_1 [XPB96599_1_Nocardioides_sp__T5]

1251. Acetyl CoA C acyltransferase  cis tetradec 7 enoyl CoA (KAT21_Nocardioides_sp__T5)
   3 oxo 9Z hexadecenyl CoA + CoA → Acetyl-CoA + Tetradecenoyl-CoA (n-C14:1CoA)  (cytosol)

1252. 3 hydroxyacyl CoA dehydrogenase  3 oxo  7Z  tetradecenyl CoA (HACD22i_Nocardioides_sp__T5)
   S 3 hydroxy 7Z tetradecenyl CoA + NAD+ → 3 oxo 7Z tetradecenyl CoA + H+ + NADH  (cytosol)
   Genes: G_XPB93784_1 [XPB93784_1_Nocardioides_sp__T5] or G_XPB96599_1 [XPB96599_1_Nocardioides_sp__T5]

1253. Acetyl CoA C acyltransferase  cis dodedec 5 enoyl CoA  C121d5 (KAT22_Nocardioides_sp__T5)
   3 oxo 7Z tetradecenyl CoA + CoA → Acetyl-CoA + Cis dodedec 5 enoyl CoA  (cytosol)

1254. 3 hydroxyacyl CoA dehydrogenase  3 oxo  5Z  dodedecenyl CoA (HACD23i_Nocardioides_sp__T5)
   S 3 hydroxy 5Z dodedecenyl CoA + NAD+ → 3 oxo 5Z dodedecenyl CoA + H+ + NADH  (cytosol)
   Genes: G_XPB93784_1 [XPB93784_1_Nocardioides_sp__T5] or G_XPB96599_1 [XPB96599_1_Nocardioides_sp__T5]

1255. Acetyl CoA C acyltransferase  cis dec 3 enoyl CoA  C101d3 (KAT23_Nocardioides_sp__T5)
   3 oxo 5Z dodedecenyl CoA + CoA → Acetyl-CoA + 1-decanoyl-CoA  (cytosol)

1256. Decenyl coa cis trans isomerization  cis dec 3 enoyl CoA (23CTI1_Nocardioides_sp__T5)
   1-decanoyl-CoA → Trans-Dec-2-enoyl-CoA + H+  (cytosol)
   Genes: G_XPB96599_1 [XPB96599_1_Nocardioides_sp__T5]

1257. 3 hydroxyacyl CoA dehydrogenase  3 oxo  9Z  octadecenyl CoA (HACD24i_Nocardioides_sp__T5)
   S 3 hydroxy 9Z octadecenyl CoA + NAD+ → 3 oxo 9Z octadecenyl CoA + H+ + NADH  (cytosol)
   Genes: G_XPB93784_1 [XPB93784_1_Nocardioides_sp__T5] or G_XPB96599_1 [XPB96599_1_Nocardioides_sp__T5]

1258. Acetyl CoA C acyltransferase  cis hexadec 7 enoyl CoA (KAT24_Nocardioides_sp__T5)
   3 oxo 9Z octadecenyl CoA + CoA → Acetyl-CoA + Cis hexadec 7 enoyl CoA  (cytosol)

1259. 3 hydroxyacyl CoA dehydrogenase  3 oxo  7Z  hexadecenyl CoA (HACD25i_Nocardioides_sp__T5)
   S 3 hydroxy 7Z hexadecenyl CoA + NAD+ → 3 oxo 7Z hexadecenyl CoA + H+ + NADH  (cytosol)
   Genes: G_XPB93784_1 [XPB93784_1_Nocardioides_sp__T5] or G_XPB96599_1 [XPB96599_1_Nocardioides_sp__T5]

1260. Acetyl CoA C acyltransferase  cis tetradec 5 enoyl CoA (KAT25_Nocardioides_sp__T5)
   3 oxo 7Z hexadecenyl CoA + CoA → Acetyl-CoA + Cis tetradec 5 enoyl CoATetradecenoyl CoA n C141d5CoA  (cytosol)

1261. 3 hydroxyacyl CoA dehydrogenase  3 oxo  5Z  tetradecenyl CoA (HACD26i_Nocardioides_sp__T5)
   3-hydroxy-(5Z)-dodecenoyl-CoA + NAD+ → 3 oxo 5Z tetradecenyl CoA + H+ + NADH  (cytosol)
   Genes: G_XPB93784_1 [XPB93784_1_Nocardioides_sp__T5] or G_XPB96599_1 [XPB96599_1_Nocardioides_sp__T5]

1262. Acetyl CoA C acyltransferase  cis dodedec 3 enoyl CoA  C121d3 (KAT26_Nocardioides_sp__T5)
   3 oxo 5Z tetradecenyl CoA + CoA → Acetyl-CoA + Cis dodedec 3 enoyl CoAdodedecenoyl CoA n C121d3CoA  (cytosol)

1263. Dodecenyl coa cis trans isomerization  cis dodec 3 enoyl CoA (23CTI2_Nocardioides_sp__T5)
   Cis dodedec 3 enoyl CoAdodedecenoyl CoA n C121d3CoA → Trans-Dodec-2-enoyl-CoA  (cytosol)
   Genes: G_XPB96599_1 [XPB96599_1_Nocardioides_sp__T5]

1264. 3 hydroxyacyl CoA dehydrogenase  3 oxo  6Z  octadecenyl CoA (HACD27i_Nocardioides_sp__T5)
   S 3 hydroxy 6Z octadecenyl CoA + NAD+ → 3 oxo 6Z octadecenyl CoA + H+ + NADH  (cytosol)
   Genes: G_XPB93784_1 [XPB93784_1_Nocardioides_sp__T5] or G_XPB96599_1 [XPB96599_1_Nocardioides_sp__T5]

1265. Acetyl CoA C acyltransferase  cis hexadec 4 enoyl CoA (KAT27_Nocardioides_sp__T5)
   3 oxo 6Z octadecenyl CoA + CoA → Acetyl-CoA + Cis hexadec 4 enoyl CoA  (cytosol)

1266. 3 hydroxyacyl CoA dehydrogenase  3 oxo  4Z  hexadecenyl CoA (HACD28i_Nocardioides_sp__T5)
   S 3 hydroxy 4Z hexadecenyl CoA + NAD+ → 3 oxo 4Z hexadecenyl CoA + H+ + NADH  (cytosol)
   Genes: G_XPB93784_1 [XPB93784_1_Nocardioides_sp__T5] or G_XPB96599_1 [XPB96599_1_Nocardioides_sp__T5]

1267. Acetyl CoA C acyltransferase  cis tetradec 2 enoyl CoA (KAT28_Nocardioides_sp__T5)
   3 oxo 4Z hexadecenyl CoA + CoA → Acetyl-CoA + Cis tetradec 2 enoyl CoATetradecenoyl CoA n C141 2Z CoA  (cytosol)

1268. 3 hydroxyacyl CoA dehydrogenase  3 oxo  9Z 12Z  octadec dienyl CoA (HACD29i_Nocardioides_sp__T5)
   S 3 hydroxy 9Z 12Z octadecedienyl CoA + NAD+ → 3 oxo 9Z 12Z octadec dienyl CoA + H+ + NADH  (cytosol)
   Genes: G_XPB93784_1 [XPB93784_1_Nocardioides_sp__T5] or G_XPB96599_1 [XPB96599_1_Nocardioides_sp__T5]

1269. Acetyl CoA C acyltransferase  cis cis hexadec 7 10 dienoyl CoA (KAT29_Nocardioides_sp__T5)
   3 oxo 9Z 12Z octadec dienyl CoA + CoA → Acetyl-CoA + Cis cis hexadec 7 10 dienoyl CoA  (cytosol)

1270. 3 hydroxyacyl CoA dehydrogenase  3 oxo  7Z 10Z  hexadec dienyl CoA (HACD30i_Nocardioides_sp__T5)
   3-hydroxy-(7Z,10Z)-hexadecadienoyl-CoA + NAD+ → 3-oxo-(7Z,10Z)-hexadecadienoyl-CoA + H+ + NADH  (cytosol)
   Genes: G_XPB93784_1 [XPB93784_1_Nocardioides_sp__T5] or G_XPB96599_1 [XPB96599_1_Nocardioides_sp__T5]

1271. Acetyl CoA C acyltransferase  cis cis tetradec 5 8 dienoyl CoA (KAT30_Nocardioides_sp__T5)
   3-oxo-(7Z,10Z)-hexadecadienoyl-CoA + CoA → Acetyl-CoA + Cis cis tetradec 5 8 dienoyl CoA  (cytosol)

1272. 3 hydroxyacyl CoA dehydrogenase  3 oxo  5Z 8Z  tetradec dienyl CoA (HACD31i_Nocardioides_sp__T5)
   S 3 hydroxy 5Z 8Z tetradecedienyl CoA + NAD+ → 3 oxo 5Z 8Z tetradec dienyl CoA + H+ + NADH  (cytosol)
   Genes: G_XPB93784_1 [XPB93784_1_Nocardioides_sp__T5] or G_XPB96599_1 [XPB96599_1_Nocardioides_sp__T5]

1273. Acetyl CoA C acyltransferase  cis cis dodedec 3 6 dienoyl CoA (KAT31_Nocardioides_sp__T5)
   3 oxo 5Z 8Z tetradec dienyl CoA + CoA → Acetyl-CoA + Cis cis dodedec 3 6 dienoyl CoA  (cytosol)

1274. Cis trans isomerization  cis trans isomerization  3Z 6Z dodec dienoyl CoA (23CTI3_Nocardioides_sp__T5)
   Cis cis dodedec 3 6 dienoyl CoA → Trans cis dodedec 2 6 dienoyl CoA  (cytosol)
   Genes: G_XPB96599_1 [XPB96599_1_Nocardioides_sp__T5]

1275. R  Hydroxyacyl CoANADP oxidoreductase (RHACOAR142_Nocardioides_sp__T5)
   3 oxo 5Z 8Z tetradec dienyl CoA + H+ + NADPH ⇌ 3 hydroxy 5Z 8Z tetradecedienyl CoA + NADP+  (cytosol)

1276. R hydroxy acyl CoA thioesterase  C142 (RHACOAE142_Nocardioides_sp__T5)
   3 hydroxy 5Z 8Z tetradecedienyl CoA + H2O → 3 hydroxy 5Z 8Z tetradecedienic acid + CoA + H+  (cytosol)
   Genes: G_XPB96602_1 [XPB96602_1_Nocardioides_sp__T5]

1277. R 3 Hydroxyacid Acyl CoA Synthetase  C142 (ACSPHAC142_Nocardioides_sp__T5)
   3 hydroxy 5Z 8Z tetradecedienic acid + ATP + CoA → 3 hydroxy 5Z 8Z tetradecedienyl CoA + AMP + Diphosphate  (cytosol)
   Genes: G_XPB94309_1 [XPB94309_1_Nocardioides_sp__T5]

1278. 3 hydroxyacyl CoA dehydrogenase  3 oxo  6Z  dodedecenyl CoA (HACD32i_Nocardioides_sp__T5)
   S 3 hydroxy 6Z dodedecenyl CoA + NAD+ → 3 oxo 6Z dodedecenyl CoA + H+ + NADH  (cytosol)
   Genes: G_XPB93784_1 [XPB93784_1_Nocardioides_sp__T5] or G_XPB96599_1 [XPB96599_1_Nocardioides_sp__T5]

1279. Acetyl CoA C acyltransferase  4 cis decenoyl CoA (KAT32_Nocardioides_sp__T5)
   3 oxo 6Z dodedecenyl CoA + CoA → Acetyl-CoA + 4 cis decenoyl CoA  (cytosol)

1280. 3 hydroxyacyl CoA dehydrogenase  3 oxo  4Z  decenyl CoA (HACD33i_Nocardioides_sp__T5)
   3 Hydroxy 4Z decenoyl CoA + NAD+ → 3 oxo 4Z decenoyl CoA + H+ + NADH  (cytosol)
   Genes: G_XPB93784_1 [XPB93784_1_Nocardioides_sp__T5] or G_XPB96599_1 [XPB96599_1_Nocardioides_sp__T5]

1281. 3R  3 Hydroxyacyl CoANADP oxidoreductase (RHACOAR101_Nocardioides_sp__T5)
   3 oxo 4Z decenoyl CoA + H+ + NADPH ⇌ 3 Hydroxy 4Z decenoyl CoA + NADP+  (cytosol)

1282. R hydroxy phenyl acyl CoA thioesterase  C101 (RHACOAEP101_Nocardioides_sp__T5)
   3 Hydroxy 4Z decenoyl CoA + H2O → 3 Hydroxy 4Z decenic acid + CoA + H+  (cytosol)
   Genes: G_XPB96602_1 [XPB96602_1_Nocardioides_sp__T5]

1283. R 3 Hydroxyacid Acyl CoA Synthetase  C101 (ACSPHAC101_Nocardioides_sp__T5)
   3 Hydroxy 4Z decenic acid + ATP + CoA → 3 Hydroxy 4Z decenoyl CoA + AMP + Diphosphate  (cytosol)
   Genes: G_XPB94309_1 [XPB94309_1_Nocardioides_sp__T5]

1284. 3 hydroxyacyl CoA dehydrogenase (HACOADr_Nocardioides_sp__T5)
   3-Hydroxy-2-methylpropanoate + NAD+ → H+ + S Methylmalonate semialdehyde + NADH  (cytosol)
   MetaNetX MNXR100553

1285. Aldehyde dehydrogenase  methylmalonate semialdehyde  NAD (ALDD4x_Nocardioides_sp__T5)
   H2O + S Methylmalonate semialdehyde + NAD+ → 2 H+ + Methylmalonate + NADH  (cytosol)
   Genes: G_XPB95484_1 [XPB95484_1_Nocardioides_sp__T5]
   MetaNetX MNXR95756

1286. 3 hydroxyacyl CoA dehydratase  3 hydroxybutanoyl CoA (HBCE_Nocardioides_sp__T5)
   (S)-3-Hydroxybutanoyl-CoA ⇌ (R)-3-Hydroxybutyryl-CoA  (cytosol)
   Genes: G_XPB96599_1 [XPB96599_1_Nocardioides_sp__T5]

1287. (3R)-3-Hydroxybutanoyl-CoA hydro-lyase (HBCHLR_Nocardioides_sp__T5), EC 4.2.1.55
   (R)-3-Hydroxybutyryl-CoA ⇌ Crotonoyl-CoA + H2O  (cytosol)
   Genes: G_XPB95479_1 [XPB95479_1_Nocardioides_sp__T5] or G_XPB95942_1 [XPB95942_1_Nocardioides_sp__T5]
   MetaNetX MNXR94890

1288. Acyl-CoA dehydrogenase (butanoyl-CoA) (ACOAD1fr_Nocardioides_sp__T5)
   Crotonoyl-CoA + FADH2 → Butanoyl-CoA + FAD  (cytosol)
   Genes: G_XPB95311_1 [XPB95311_1_Nocardioides_sp__T5]

1289. T2ECR_Nocardioides_sp__T5
   Crotonoyl-CoA + H+ + NADPH → Butanoyl-CoA + NADP+  (cytosol)
   Genes: G_XPB95311_1 [XPB95311_1_Nocardioides_sp__T5] or G_XPB95609_1 [XPB95609_1_Nocardioides_sp__T5]

1290. R hydroxy acyl CoA thioesterase  C40 (HBRCH_Nocardioides_sp__T5)
   (R)-3-Hydroxybutyryl-CoA + H2O → (R)-3-Hydroxybutanoate + CoA + H+  (cytosol)
   Genes: G_XPB96602_1 [XPB96602_1_Nocardioides_sp__T5]

1291. R 3 Hydroxyacid Acyl CoA Synthetase  C40 (ACSPHAC40_Nocardioides_sp__T5)
   ATP + (R)-3-Hydroxybutanoate + CoA → (R)-3-Hydroxybutyryl-CoA + AMP + Diphosphate  (cytosol)
   Genes: G_XPB94309_1 [XPB94309_1_Nocardioides_sp__T5]

1292. HBCH_Nocardioides_sp__T5
   (S)-3-Hydroxybutanoyl-CoA + 4 H+ → Crotonyl-CoA + H2O  (cytosol)
   Genes: G_XPB95942_1 [XPB95942_1_Nocardioides_sp__T5]

1293. 3 hydroxyisobutyrate dehydrogenase (HIBD_Nocardioides_sp__T5)
   3-Hydroxy-2-methylpropanoate + NAD+ → 2-Methyl-3-oxopropanoate + H+ + NADH  (cytosol)
   MetaNetX MNXR100632

1294. Methylmalonate semialdehyde dehydrogenase (MMSAD1_Nocardioides_sp__T5), EC 1.2.1.27
   2-Methyl-3-oxopropanoate + CoA + NAD+ → CO2 + NADH + Propanoyl-CoA  (cytosol)
   Genes: G_XPB94906_1 [XPB94906_1_Nocardioides_sp__T5]
   KEGG R00922; MetaNetX MNXR101662

1295. Histidinol-phosphatase (HISTP_1_Nocardioides_sp__T5)
   H2O + L-Histidinol phosphate → L-Histidinol + Phosphate  (cytosol)
   Genes: G_XPB95684_1 [XPB95684_1_Nocardioides_sp__T5]

1296. Histidinol dehydrogenase (HISTD_Nocardioides_sp__T5), EC 1.1.1.23
   H2O + L-Histidinol + 2 NAD+ → 3 H+ + L-Histidine + 2 NADH  (cytosol)
   Genes: G_XPB96688_1 [XPB96688_1_Nocardioides_sp__T5]
   Rhea 20641, 20642; KEGG R01158; MetaNetX MNXR100587

1297. 2-[hydroxy(phenyl)methyl]-succinyl-CoA dehydrogenase (HMPSCD_Nocardioides_sp__T5)
   (Hydroxymethylphenyl)succinyl-CoA + NAD+ ⇌ H+ + NADH + O-Succinylbenzoyl-CoA  (cytosol)
   Genes: G_XPB93377_1 [XPB93377_1_Nocardioides_sp__T5] and G_XPB93426_1 [XPB93426_1_Nocardioides_sp__T5]
   MetaNetX MNXR100668

1298. Naphthoate synthase (NPHS_Nocardioides_sp__T5), EC 4.1.3.36
   O-Succinylbenzoyl-CoA → CoA + 1,4-Dihydroxy-2-naphthoate  (cytosol)
   Genes: G_XPB94689_1 [XPB94689_1_Nocardioides_sp__T5] or G_XPB95942_1 [XPB95942_1_Nocardioides_sp__T5]
   Rhea 15525, 15526; KEGG R04150; MetaNetX MNXR102012

1299. 2--hydroxyphenylacetate hydroxylase (HPHACA_Nocardioides_sp__T5)
   2-Hydroxyphenylacetate + H+ + NADH + O2 → H2O + Homogentisate + NAD+  (cytosol)

1300. 3-phosphohydroxypyruvate phosphatase (HPYRP_Nocardioides_sp__T5)
   3-Phosphohydroxypyruvate + H2O → Hydroxypyruvate + Phosphate  (cytosol)
   Genes: G_XPB94779_1 [XPB94779_1_Nocardioides_sp__T5]

1301. Isoleucine dehydrogenase (ILEDHr_Nocardioides_sp__T5), EC 1.4.1.20, 1.4.1.9
   H2O + L-Isoleucine + NAD+ ⇌ R 2 Oxo 3 methylpentanoate + H+ + NADH + Ammonium  (cytosol)
   Genes: G_XPB94043_1 [XPB94043_1_Nocardioides_sp__T5]
   MetaNetX MNXR100816

1302. Ketoinositol reductase (INOSR_Nocardioides_sp__T5)
   2-Inosose + H+ + NADPH → Myo-Inositol + NADP+  (cytosol)
   Genes: G_XPB93150_1 [XPB93150_1_Nocardioides_sp__T5]
   MetaNetX MNXR100838

1303. Isovaleryl CoA synthetase (IVCS_Nocardioides_sp__T5)
   3-Methylbutanoic acid + ATP + CoA → AMP + Isovaleryl-CoA + Diphosphate  (cytosol)

1304. Ketol-acid reductoisomerase (KARI_1_Nocardioides_sp__T5)
   (S)-2-Aceto-2-hydroxybutanoate → (R)-3-Hydroxy-3-methyl-2-oxopentanoate  (cytosol)
   Genes: G_XPB93198_1 [XPB93198_1_Nocardioides_sp__T5]

1305. Ketol-acid reductoisomerase, (R)-2,3-Dihydroxy-3-methylpentanoate forming (KARI_23dhmp_1_Nocardioides_sp__T5)
   (R)-3-Hydroxy-3-methyl-2-oxopentanoate + H+ + NADPH → (R)-2,3-Dihydroxy-3-methylpentanoate + NADP+  (cytosol)
   Genes: G_XPB93198_1 [XPB93198_1_Nocardioides_sp__T5]

1306. Dihydroxy acid dehydratase  2 3 dihydroxy 3 methylpentanoate (DHAD3_Nocardioides_sp__T5)
   (R)-2,3-Dihydroxy-3-methylpentanoate → R 2 Oxo 3 methylpentanoate + H2O  (cytosol)
   MetaNetX MNXR97360

1307. B-galactosidase (LACZ_Nocardioides_sp__T5), EC 3.2.1.108, 3.2.1.23
   H2O + Lactose → D-Galactose + D-Glucose  (cytosol)
   Genes: G_XPB96323_1 [XPB96323_1_Nocardioides_sp__T5]
   Rhea 10076, 10077; KEGG R01100, R06114; MetaNetX MNXR101000

1308. A6PAG_Nocardioides_sp__T5
   ATP + D-Galactose → ADP + D-Galactose 6-phosphate + H+  (cytosol)

1309. B-galactosidase (LACZpp_Nocardioides_sp__T5), EC 3.2.1.108, 3.2.1.23
   H2O + Lactose → D-Galactose + D-Glucose  (periplasm)
   Rhea 10076, 10077; KEGG R01100, R06114; MetaNetX MNXR101000

1310. Levulinate CoA ligase (LEVUACOAL_Nocardioides_sp__T5)
   4 Oxopentanoate + ATP + CoA → 4 Oxopentanoyl CoA + AMP + Diphosphate  (cytosol)
   Genes: G_XPB96055_1 [XPB96055_1_Nocardioides_sp__T5]

1311. 4 Oxopentanoyl CoA 4 dehydrogenase (NAD) (4OXPTCOADHx_Nocardioides_sp__T5)
   4 Oxopentanoyl CoA + H+ + NADH → 4 Hydroxypentanoyl CoA + NAD+  (cytosol)
   Genes: G_XPB93426_1 [XPB93426_1_Nocardioides_sp__T5]

1312. 4 Oxopentanoyl CoA 4 dehydrogenase (NADP) (4OXPTCOADHy_Nocardioides_sp__T5)
   4 Oxopentanoyl CoA + H+ + NADPH → 4 Hydroxypentanoyl CoA + NADP+  (cytosol)
   Genes: G_XPB93426_1 [XPB93426_1_Nocardioides_sp__T5]

1313. RXN-12960 (MAK_Nocardioides_sp__T5)
   ATP + Maltose ⇌ ADP + H+ + Alpha-maltose 1-phosphate  (cytosol)
   Genes: G_XPB92797_1 [XPB92797_1_Nocardioides_sp__T5] or G_XPB95933_1 [XPB95933_1_Nocardioides_sp__T5]

1314. Maltosyltransferase  4 units specific (MALTT_Nocardioides_sp__T5)
   2 Alpha-maltose 1-phosphate → Glycogen 4 units linear glucan + 2 Phosphate  (cytosol)

1315. 1 4 alpha glucan branching enzyme  glyg4n   bglyg4n (GLBRAN3_Nocardioides_sp__T5)
   Glycogen 4 units linear glucan → Branching glycogen 4 units  (cytosol)
   Genes: G_XPB95932_1 [XPB95932_1_Nocardioides_sp__T5]

1316. Glycogen phosphorylase  4 units (GLCP4_Nocardioides_sp__T5)
   Branching glycogen 4 units + 4 Phosphate → 4 D-Glucose 1-phosphate  (cytosol)

1317. Glycogen debranching enzyme  bglyg4n   glyg4n (GLDBRAN3_Nocardioides_sp__T5)
   Branching glycogen 4 units → Glycogen 4 units linear glucan  (cytosol)

1318. Methyl cis aconitase (MCA_Nocardioides_sp__T5)
   2-Methylcitrate ⇌ Methylisocitrate  (cytosol)
   MetaNetX MNXR95385

1319. Murein crosslinking transpeptidase 1A:(A2pm->D-ala) (periplasm) (MCTP1App_Nocardioides_sp__T5)
   Two linked disacharide pentapeptide murein units (uncrosslinked, middle of chain) → D-Alanine + Two disacharide linked murein units, pentapeptide crosslinked tetrapeptide (A2pm->D-ala) (middle of chain)  (periplasm)
   Genes: G_XPB93265_1 [XPB93265_1_Nocardioides_sp__T5] or G_XPB94563_1 [XPB94563_1_Nocardioides_sp__T5]
   MetaNetX MNXR101426

1320. Murein D,D-carboxypeptidase (murein5px4p) (periplasm) (MDDCP1pp_Nocardioides_sp__T5), EC 3.4.16.4
   H2O + Two disacharide linked murein units, pentapeptide crosslinked tetrapeptide (A2pm->D-ala) (middle of chain) → D-Alanine + Two disacharide linked murein units, tetrapeptide corsslinked tetrapeptide (A2pm->D-ala) (middle of chain)  (periplasm)
   Genes: G_XPB92511_1 [XPB92511_1_Nocardioides_sp__T5]
   MetaNetX MNXR143206